Bifidobacterium adolescentis ATCC 15703 (Anna-cell/mimeco): Exchange/demand reaction
Organism: Bifidobacterium adolescentis ATCC 15703
173 reactions and 98 genes.

- ATP + Water => ADP + proton + hydrogenphosphate in the cytosol. Demand for ATP, Cytosolic, no gene assigned.
- => DNA replication in the cytosol. DNA replication, encoded by 367928.17.peg.7 and 367928.17.peg.6 and 367928.17.peg.537 and 367928.17.peg.927 and (367928.17.peg.1067 or 367928.17.peg.1217) and (367928.17.peg.1587 or 367928.17.peg.491) and 367928.17.peg.179 and 367928.17.peg.1094 and 367928.17.peg.177 and 367928.17.peg.1 and 367928.17.peg.150 and 367928.17.peg.741 and 367928.17.peg.3 and 367928.17.peg.585 and 367928.17.peg.1028 and 367928.17.peg.1091.
- => Protein biosynthesis in the cytosol. Protein biosynthesis, encoded by 367928.17.peg.404 and 367928.17.peg.365 and 367928.17.peg.366 and 367928.17.peg.361 and 367928.17.peg.350 and 367928.17.peg.1586 and 367928.17.peg.232 and 367928.17.peg.363 and 367928.17.peg.353 and 367928.17.peg.352 and 367928.17.peg.471 and 367928.17.peg.858 and 367928.17.peg.22 and 367928.17.peg.1001 and 367928.17.peg.262 and 367928.17.peg.572 and 367928.17.peg.357 and 367928.17.peg.930 and 367928.17.peg.839 and 367928.17.peg.374 and 367928.17.peg.1002 and 367928.17.peg.1564 and 367928.17.peg.988 and 367928.17.peg.368 and 367928.17.peg.587 and 367928.17.peg.620 and 367928.17.peg.333 and 367928.17.peg.354 and 367928.17.peg.1763 and 367928.17.peg.334 and 367928.17.peg.307 and 367928.17.peg.223 and 367928.17.peg.1161 and 367928.17.peg.1160 and 367928.17.peg.243 and 367928.17.peg.397 and 367928.17.peg.373 and 367928.17.peg.349 and 367928.17.peg.1588 and 367928.17.peg.358 and 367928.17.peg.359 and 367928.17.peg.1280 and 367928.17.peg.571 and 367928.17.peg.1646 and 367928.17.peg.355 and 367928.17.peg.360 and 367928.17.peg.364 and 367928.17.peg.1563 and 367928.17.peg.367 and 367928.17.peg.619 and 367928.17.peg.751 and 367928.17.peg.193 and 367928.17.peg.1554 and 367928.17.peg.1565 and 367928.17.peg.270 and 367928.17.peg.362 and 367928.17.peg.281 and 367928.17.peg.348 and 367928.17.peg.356 and 367928.17.peg.801 and 367928.17.peg.745 and 367928.17.peg.1585 and 367928.17.peg.308 and 367928.17.peg.1524 and 367928.17.peg.347 and 367928.17.peg.254 and 367928.17.peg.372 and 367928.17.peg.318 and 367928.17.peg.229 and 367928.17.peg.376 and 367928.17.peg.263.
- => RNA transcription in the cytosol. RNA transcription, encoded by 367928.17.peg.1750 and 367928.17.peg.1095 and 367928.17.peg.1762 and 367928.17.peg.375 and 367928.17.peg.226 and 367928.17.peg.1422 and 367928.17.peg.242 and 367928.17.peg.1423 and 367928.17.peg.381.
Boundary reactions, cytosol, leaves the system: 2-(Hydroxymethyl)phenol; 5-deoxyribose; 5-Methylthio-D-ribose; glycolaldehyde; Sodium; cardiolipin (tetraoctadecanoyl, n-C18:0); cardiolipin (14-methyl-hexadecanoyl, anteiso-C17); cardiolipin (15-methyl-hexadecanoyl, iso-C17); 5-Deoxyadenosine; KDO(2)-lipid IV(A) with laurate; Menaquinol 7; Menaquinol 8; teichuronic acid (GlcA + GalNac, 45 repeating unit); [ThiS protein].
Boundary reactions, cytosol, both ways: 4,5-dihydroxy-2,3-pentanedione; Produced biomass; Peptidoglycan polymer (n-1 subunits); Reduced glutathione; Thiocarboxy-[ThiS protein].
Boundary reactions, extracellular space, both ways: (S)-propane-1,2-diol; 4-Aminobutanoate; 4-Aminobenzoate; 4-Amino-5-hydroxymethyl-2-methylpyrimidine; 5-Methyltetrahydrofolate; chenodeoxycholate; lithocholate; taurolithocholate; glycolithocholate; Glycodeoxycholic Acid; Acetate; Acetaldehyde; N-acetyl-D-glucosamine; L-alanyl-L-aspartate; L-alanyl-L-glutamine; L-alanyl-L-glutamate; L-alanylglycine; L-alanyl-L-histidine; L-alanyl-L-leucine; L-alanyl-L-threonine; Amylopectin, 900 repeat units; amylose (n=300 repeat units, alpha-1,4-glc); L-arabinose; Larch arabinogalactan; Arabinoxylan; Arabinotriose; Arbutin; Biotin; calcium(2+); Cadmium; cellobiose; L-cysteinylglycine; Cholate; Chloride; Carbon dioxide; Co2+; Cu2+; Cytidine; deoxycholic acid; Dextrin; glycochenodeoxycholate; 1,4-Dihydroxy-2-naphthoate; Dimethylamine; Ethanol; Fe2+; Fe3+; Folate; Formate; D-Fructose; L-fucose; Fumarate; D-Galactose; galactitol; D-Glucosamine; glycocholate; D-glucose; D-glucuronate; L-glutamine; Glycine; Glycyl-L-asparagine; Glycyl-L-aspartate; Glycerol; Gly-Cys; Glycyl-L-glutamine; Glycyl-L-glutamate; Glycylleucine; Glycyl-L-methionine; Glycylphenylalanine; Glycylproline; Glycyl-L-tyrosine; proton; Water; Hg2+; L-histidine; L-isoleucine; Chicory inulin; Isomaltose, Brachiose; potassium; Kestose (2 fru, 1 glc inulin-type fructo-oligosaccharide); Kestopentaose (4 fru, 1 glc inulin-type fructo-oligosaccharide); Kestotetraose (3 fru, 1 glc inulin-type fructo-oligosaccharide); L-lactate; Lactulose; Lactose; L-leucine; L-lysine; Maltose; Maltohexaose; maltotriose; D-Mannose; mannotriose (beta-1,4); Melibiose; D-Methionine; L-methionine; L-methionyl-L-alanine; L-Methionine Sulfoxide; magnesium; methylammonium; Mn2+; D-Mannitol; Menaquinone 7; Menaquinone 8; Sodium; Nicotinate; Ammonium; O2; octadecanoate (n-C18:0); Ornithine; Lead; L-phenylalanine; hydrogenphosphate; (R)-Pantothenate; L-proline; pullulan (n=1200 repeat units, alpha-1,4 and alph-1,6 bounds); Pyridoxamine; Pyridoxal; Pyridoxine; R406; R788 (Fostamatinib); Raffinose; D-ribose; Riboflavin; L-Rhamnose; Salicin; D-glucitol; Siroheme; sulfate; Resistant starch; starch, structure 1 (1,6-{7[1,4-Glc], 4[1,4-Glc]}); starch, structure 2 (1,6-{2[1,4-Glc], [1,4-Glc]}); Stachyose; Succinate; Sucrose; Taurine; taurocholate; taurochenodeoxycholate; Taurodeoxycholic acid; 5,6,7,8-Tetrahydrofolate; Thiamin; Trehalose; L-tryptophan; thiosulfate(2-); L-tyrosine; Urea; L-valine; Xanthine; aldehydo-D-xylose; Oat spelt xylan; Xylooligosaccharide, xylotetraose; Zinc.